AGORA2 Escherichia coli 179100: genome-scale metabolic model of Escherichia coli 179100 (version 2.01)
AGORA2 reconstructs the metabolism of human-associated microbes: drafts from KBase/ModelSEED refined with the DEMETER pipeline (Heinken et al. 2023, PMID 36658342).

The model has 3613 reactions, 3132 metabolites and 1380 genes. Metabolites by compartment: cytosol 2008, extracellular space 562, periplasm 562.

Subsystems (reactions, genes):
- Transport, periplasmatic: 1158, 0
- Exchange/demand reaction: 583, 110
- Glycerophospholipid metabolism: 207, 71
- Drug metabolism: 185, 4
- Fatty acid synthesis: 131, 11
- Nucleotide interconversion: 86, 70
- Arginine and proline metabolism: 44, 65
- Cell wall biosynthesis: 39, 39
- Reactions with no subsystem: 39, 18
- Glycolysis/gluconeogenesis: 38, 67
- Xenobiotics metabolism: 35, 41
- Valine, leucine, and isoleucine metabolism: 34, 39
- Phenylalanine metabolism: 33, 41
- Fructose and mannose metabolism: 33, 54
- Pentose and glucuronate interconversions: 32, 47
- Pyruvate metabolism: 32, 68
- Pentose phosphate pathway: 30, 43
- Lipopolysaccharide biosynthesis: 30, 33
- Methionine and cysteine metabolism: 29, 39
- Folate metabolism: 29, 40
- Ubiquinone and other terpenoid-quinone biosynthesis: 28, 17
- Citric acid cycle: 26, 41
- Starch and sucrose metabolism: 26, 31
- Flavonoid, isoflavonoid, and polyphenol metabolism: 23, 20
- Pyrimidine synthesis: 23, 20
- Glycine, serine, alanine, and threonine metabolism: 22, 38
- Glyoxylate and dicarboxylate metabolism: 21, 40
- Lysine metabolism: 21, 21
- Fatty acid oxidation: 21, 21
- Vitamin B12 metabolism: 21, 12
- NAD metabolism: 20, 26
- Terpenoid backbone biosynthesis: 20, 16
- Biotin metabolism: 19, 12
- Tyrosine metabolism: 18, 32
- Tryptophan metabolism: 18, 28
- Peptide metabolism: 18, 9
- Galactose metabolism: 17, 23
- Pyrimidine catabolism: 16, 20
- Propanoate metabolism: 16, 31
- Purine catabolism: 16, 22
- Miscellaneous: 16, 31
- Aminosugar metabolism: 16, 26
- Histidine metabolism: 16, 17
- Vitamin B6 metabolism: 15, 20
- Thiamine metabolism: 14, 23
- Vitamin B2 metabolism: 14, 15
- CoA synthesis: 13, 11
- Glutamate metabolism: 13, 22
- Sulfur metabolism: 13, 21
- Purine synthesis: 13, 15
- Sphingolipid metabolism: 13, 9
- Alanine and aspartate metabolism: 12, 19
- Glutathione metabolism: 11, 22
- Butanoate metabolism: 10, 11
- Urea cycle: 9, 22
- Heme synthesis: 9, 10
- Ascorbate and aldarate metabolism: 8, 13
- Beta-alanine metabolism: 8, 18
- Inositol phosphate metabolism: 8, 7
- N-glycan degradation: 7, 8
- Nitrogen metabolism: 7, 6
- Aminobenzoate degradation: 6, 6
- Bile acid metabolism: 6, 2
- Plant polysaccharide degradation: 6, 7
- Others: 6, 8
- Vitamin A metabolism: 6, 12
- Methane metabolism: 5, 6
- Nucleotide sugar metabolism: 5, 15
- Cholesterol metabolism: 5, 6
- O-glycan degradation: 5, 3
- Nucleotide salvage pathway: 4, 6
- Phenylpropanoid biosynthesis: 4, 2
- Squalene and cholesterol synthesis: 4, 7
- Geraniol degradation: 4, 9
- Fluorobenzoate degradation: 3, 1
- Benzoate degradation: 3, 2
- Steroid metabolism: 3, 5
- Tetrahydrobiopterin metabolism: 3, 2
- Fatty acid biosynthesis: 3, 2
- ROS detoxification: 3, 9
- Unassigned: 3, 7
- Zeatin biosynthesis: 2, 3
- Toluene degradation: 2, 3
- Atrazine degradation: 2, 2
- Oxidative phosphorylation: 2, 3
- Biosynthesis of siderophore group nonribosomal peptides: 2, 3
- Primary amine metabolism: 2, 2
- Diterpenoid biosynthesis: 2, 1
- tRNA Charging: 2, 3
- Bile acid synthesis: 2, 11
- Taurine and hypotaurine metabolism: 2, 7
- Histone phosphorylation: 2, 5
- Limonene and pinene degradation: 2, 3
- Naphthalene degradation: 2, 4
- CoA catabolism: 2, 3
- Selenoamino acid metabolism: 2, 3
- Carbon fixation pathways in prokaryotes: 1, 4
- Glycine, serine and threonine metabolism: 1, 1
- Ether lipid metabolism: 1, 1
- Transport, extracellular: 1, 0
- C5-branched dibasic acid metabolism: 1, 2
- Nicotine degradation: 1, 1
- Heparan sulfate degradation: 1, 1
- Glycosphingolipid metabolism: 1, 2
- Arachidonic acid metabolism: 1, 2
- D-Arginine and D-ornithine metabolism: 1, 2
- Cyanoamino acid metabolism: 1, 4
- Lipoate metabolism: 1, 2
- Carbon fixation in photosynthetic organisms: 1, 1
- Isoquinoline alkaloid biosynthesis: 1, 1